A KEGG organism pathway
Organism: Enterobacter sp. DSM 30060 (Prokaryotes > Bacteria > Enterobacteria > Enterobacter)
Derived from the reference map by orthology, which does not show that the pathway is active here.

Reaction sequence 1:
1) ADP => dADP. dADP + Thioredoxin disulfide + H2O <=> Thioredoxin + ADP (R02017, EC 1.17.4.1). Catalysed by ribonucleoside-diphosphate reductase alpha chain: nrdA (HWQ15_00680), nrdE (HWQ15_02845); ribonucleoside-diphosphate reductase beta chain: nrdB (HWQ15_00685), nrdF (HWQ15_02850).
2) dADP <=> dATP. ATP + dADP <=> ADP + dATP (R01137, EC 2.7.4.6). Catalysed by nucleoside-diphosphate kinase: ndk (HWQ15_02035).
3) New starting compound: GDP => dGDP. dGDP + Thioredoxin disulfide + H2O <=> GDP + Thioredoxin (R02019, EC 1.17.4.1). Catalysed by ribonucleoside-diphosphate reductase alpha chain: nrdA, nrdE; ribonucleoside-diphosphate reductase beta chain: nrdB, nrdF.
4) dGDP <=> dGTP. ATP + dGDP <=> ADP + dGTP (R01857, EC 2.7.4.6). Catalysed by nucleoside-diphosphate kinase: ndk.
5) New starting compound: CDP => dCDP. dCDP + Thioredoxin disulfide + H2O <=> Thioredoxin + CDP (R02024, EC 1.17.4.1). Catalysed by ribonucleoside-diphosphate reductase alpha chain: nrdA, nrdE; ribonucleoside-diphosphate reductase beta chain: nrdB, nrdF.
6) dCDP <=> dCTP. ATP + dCDP <=> ADP + dCTP (R02326, EC 2.7.4.6). Catalysed by nucleoside-diphosphate kinase: ndk.
7) New starting compound: UDP <=> dUDP. dUDP + Thioredoxin disulfide + H2O <=> Thioredoxin + UDP (R02018, EC 1.17.4.1). Catalysed by ribonucleoside-diphosphate reductase alpha chain: nrdA, nrdE; ribonucleoside-diphosphate reductase beta chain: nrdB, nrdF.
8) dUDP <=> dUTP. ATP + dUDP <=> ADP + dUTP (R02331, EC 2.7.4.6). Catalysed by nucleoside-diphosphate kinase: ndk.

Reaction sequence 2:
1) UDP <=> dUDP. Reaction R02018 (nrdA, nrdE, nrdB, nrdF), as in step 7 of reaction sequence 1.
2) dUDP <=> dUTP. Reaction R02331 (ndk), as in step 8 of reaction sequence 1.
3) dUTP => dUMP. dUTP + H2O <=> dUMP + Diphosphate (R02100, EC 3.6.1.23). Catalysed by dUTP diphosphatase: dut (HWQ15_08955).
4) dUMP => dTMP. dUMP + 5,10-Methylenetetrahydrofolate <=> Dihydrofolate + dTMP (R02101, EC 2.1.1.45). Catalysed by thymidylate synthase: thyA (HWQ15_03510).
5) dTMP => dTDP. ATP + dTMP <=> ADP + dTDP (R02094, EC 2.7.4.9). Catalysed by dTMP kinase: HWQ15_16745.
6) dTDP <=> dTTP. ATP + dTDP <=> ADP + dTTP (R02093, EC 2.7.4.6). Catalysed by nucleoside-diphosphate kinase: ndk.

Reaction sequence 3:
1) IMP => Xanthosine 5'-phosphate. IMP + NAD+ + H2O <=> Xanthosine 5'-phosphate + NADH + H+ (R01130, EC 1.1.1.205). Catalysed by IMP dehydrogenase: guaB (HWQ15_01970).
2) Xanthosine 5'-phosphate => GMP. ATP + Xanthosine 5'-phosphate + Ammonia <=> AMP + Diphosphate + GMP (R01230, EC 6.3.5.2). Catalysed by GMP synthase (glutamine-hydrolysing): guaA (HWQ15_01965). Alternatively: ATP + Xanthosine 5'-phosphate + L-Glutamine + H2O <=> AMP + Diphosphate + GMP + L-Glutamate (R01231, EC 6.3.5.2). Catalysed by GMP synthase (glutamine-hydrolysing): guaA.
3) GMP <=> GDP. ATP + GMP <=> ADP + GDP (R00332, EC 2.7.4.8). Catalysed by guanylate kinase: gmk (HWQ15_08850).
4) GDP <=> GTP. ATP + GDP <=> ADP + GTP (R00330, EC 2.7.4.6). Catalysed by nucleoside-diphosphate kinase: ndk.

Reaction sequence 4:
1) UMP <=> UDP. ATP + UMP <=> ADP + UDP (R00158, EC 2.7.4.22). Catalysed by uridylate kinase: pyrH (HWQ15_12490).
2) UDP <=> UTP. ATP + UDP <=> ADP + UTP (R00156, EC 2.7.4.6). Catalysed by nucleoside-diphosphate kinase: ndk.
3) UTP => CTP. ATP + UTP + Ammonia <=> ADP + Orthophosphate + CTP (R00571, EC 6.3.4.2). Catalysed by CTP synthase: pyrG (HWQ15_03315). Alternatively: ATP + UTP + L-Glutamine + H2O <=> ADP + Orthophosphate + CTP + L-Glutamate (R00573, EC 6.3.4.2). Catalysed by CTP synthase: pyrG.
4) CTP <=> CDP. ATP + CDP <=> ADP + CTP (R00570, EC 2.7.4.6). Catalysed by nucleoside-diphosphate kinase: ndk.

Reaction sequence 5:
1) IMP => N6-(1,2-Dicarboxyethyl)-AMP. GTP + IMP + L-Aspartate <=> GDP + Orthophosphate + N6-(1,2-Dicarboxyethyl)-AMP (R01135, EC 6.3.4.4). Catalysed by adenylosuccinate synthase: HWQ15_10585.
2) N6-(1,2-Dicarboxyethyl)-AMP => AMP. N6-(1,2-Dicarboxyethyl)-AMP <=> Fumarate + AMP (R01083, EC 4.3.2.2). Catalysed by adenylosuccinate lyase: purB (HWQ15_16910).
3) AMP <=> ADP. ATP + AMP <=> 2 ADP (R00127, EC 2.7.4.3). Catalysed by adenylate kinase: adk (HWQ15_13730).
4) ADP <=> ATP. ATP + NDP <=> ADP + Nucleoside triphosphate (R00331, EC 2.7.4.6). Catalysed by nucleoside-diphosphate kinase: ndk.

Reaction sequence 6 (genes listed for only part of it):
1) AMP => IMP. Reaction R00181. No gene is listed for this step.
2) IMP => Inosine. IMP + H2O <=> Inosine + Orthophosphate (R01126, EC 3.1.3.5, 3.1.3.-). Catalysed by 5'-nucleotidase: nagD (HWQ15_14690); 5'/3'-nucleotidase: surE (HWQ15_03200); 5'-nucleotidase / UDP-sugar diphosphatase: HWQ15_13755; GMP/IMP 5'-nucleotidase: yrfG (HWQ15_06280).
3) From the substrate of step 1: AMP => Adenosine. AMP + H2O <=> Adenosine + Orthophosphate (R00183, EC 3.1.3.5). Catalysed by 5'-nucleotidase: nagD; 5'/3'-nucleotidase: surE; 5'-nucleotidase / UDP-sugar diphosphatase: HWQ15_13755.
4) Adenosine => Inosine. Adenosine + H2O <=> Inosine + Ammonia (R01560, EC 3.5.4.4). Catalysed by adenosine deaminase: add (HWQ15_17980); purine-nucleoside/S-methyl-5'-thioadenosine phosphorylase / adenosine deaminase: pgeF (HWQ15_02390).
5) Inosine <=> Hypoxanthine. Inosine + Orthophosphate <=> Hypoxanthine + alpha-D-Ribose 1-phosphate (R01863, EC 2.4.2.1). Catalysed by purine-nucleoside phosphorylase: deoD (HWQ15_11650); purine-nucleoside/S-methyl-5'-thioadenosine phosphorylase / adenosine deaminase: pgeF; purine/pyrimidine-nucleoside phosphorylase: ppnP (HWQ15_13225).
6) Hypoxanthine => Xanthine. Reaction R01768 or R01769. No gene is listed for this step.
7) Xanthine => Urate. Reaction R02103 or R02107. No gene is listed for this step.

Reaction sequence 7 (genes listed for only part of it):
1) GMP => Guanosine. GMP + H2O <=> Guanosine + Orthophosphate (R01227, EC 3.1.3.5, 3.1.3.-). Catalysed by 5'-nucleotidase: nagD; 5'/3'-nucleotidase: surE; 5'-nucleotidase / UDP-sugar diphosphatase: HWQ15_13755; GMP/IMP 5'-nucleotidase: yrfG.
2) Guanosine <=> Guanine. Guanosine + Orthophosphate <=> Guanine + alpha-D-Ribose 1-phosphate (R02147, EC 2.4.2.1). Catalysed by purine-nucleoside phosphorylase: deoD; purine-nucleoside/S-methyl-5'-thioadenosine phosphorylase / adenosine deaminase: pgeF; purine/pyrimidine-nucleoside phosphorylase: ppnP.
3) Guanine => Xanthine. Reaction R01676. No gene is listed for this step.
4) Xanthine => Urate. Reaction R02103 or R02107. No gene is listed for this step.

Further reactions:
  AMP => Adenine. AMP + H2O <=> Adenine + D-Ribose 5-phosphate (R00182, EC 3.2.2.4). Catalysed by AMP nucleosidase: HWQ15_22555; pyrimidine/purine-5'-nucleotide nucleosidase: ppnN (HWQ15_03385).
  Adenine <=> AMP. AMP + Diphosphate <=> Adenine + 5-Phospho-alpha-D-ribose 1-diphosphate (R00190, EC 2.4.2.7). Catalysed by adenine phosphoribosyltransferase: apt (HWQ15_13705).
  Hypoxanthine => IMP. IMP + Diphosphate <=> Hypoxanthine + 5-Phospho-alpha-D-ribose 1-diphosphate (R01132, EC 2.4.2.8). Catalysed by hypoxanthine phosphoribosyltransferase: hpt (HWQ15_12270).
  GMP => IMP. IMP + Ammonia + NADP+ <=> GMP + NADPH + H+ (R01134, EC 1.7.1.7). Catalysed by GMP reductase: HWQ15_12155.
  dGTP => Deoxyguanosine. dGTP + H2O <=> Deoxyguanosine + Triphosphate (R01856, EC 3.1.5.1). Catalysed by dGTPase: dgt (HWQ15_12445).
  dGMP => Deoxyguanosine. dGMP + H2O <=> Deoxyguanosine + Orthophosphate (R01968, EC 3.1.3.5, 3.1.3.89). Catalysed by 5'-nucleotidase: nagD; 5'/3'-nucleotidase: surE; 5'-deoxynucleotidase: yfbR (HWQ15_00880); 5'-nucleotidase / UDP-sugar diphosphatase: HWQ15_13755.
  Deoxyguanosine <=> Guanine. Deoxyguanosine + Orthophosphate <=> Guanine + 2-Deoxy-D-ribose 1-phosphate (R01969, EC 2.4.2.1). Catalysed by purine-nucleoside phosphorylase: deoD.
  Guanine => GMP. GMP + Diphosphate <=> Guanine + 5-Phospho-alpha-D-ribose 1-diphosphate (R01229, EC 2.4.2.22, 2.4.2.8). Catalysed by hypoxanthine phosphoribosyltransferase: hpt; xanthine phosphoribosyltransferase: gpt (HWQ15_12830).
  dGMP <=> dGDP. ATP + dGMP <=> ADP + dGDP (R02090, EC 2.7.4.8). Catalysed by guanylate kinase: gmk.
  CMP => Cytosine. CMP + H2O <=> Cytosine + D-Ribose 5-phosphate (R00510, EC 3.2.2.10). Catalysed by pyrimidine/purine-5'-nucleotide nucleosidase: ppnN.
  Cytosine => Uracil. Cytosine + H2O <=> Uracil + Ammonia (R00974, EC 3.5.4.1). Catalysed by cytosine/creatinine deaminase: HWQ15_05500.
  Uracil => UMP. UMP + Diphosphate <=> Uracil + 5-Phospho-alpha-D-ribose 1-diphosphate (R00966, EC 2.4.2.9). Catalysed by uracil phosphoribosyltransferase: upp (HWQ15_01595).
  UMP => Uridine. UMP + H2O <=> Uridine + Orthophosphate (R00963, EC 3.1.3.5, 3.1.3.-). Catalysed by 5'-nucleotidase: nagD; 5'/3'-nucleotidase: surE; pyrimidine 5'-nucleotidase: yjjG (HWQ15_11595); 5'-nucleotidase / UDP-sugar diphosphatase: HWQ15_13755.
  Uridine => UMP. ATP + Uridine <=> ADP + UMP (R00964, EC 2.7.1.48). Catalysed by uridine kinase: udk (HWQ15_00140).
  UMP => Uracil. UMP + H2O <=> Uracil + D-Ribose 5-phosphate (R12955, EC 3.2.2.10). Catalysed by pyrimidine/purine-5'-nucleotide nucleosidase: ppnN.
  Uridine => UMP. GTP + Uridine <=> GDP + UMP (R00968, EC 2.7.1.48). Catalysed by uridine kinase: udk.
  Uridine => Uracil. Uridine + H2O <=> Uracil + D-Ribose (R01080, EC 3.2.2.3, 3.2.2.8). Catalysed by pyrimidine-specific ribonucleoside hydrolase: rihA (HWQ15_14595).
  Uridine <=> Uracil. Uridine + Orthophosphate <=> Uracil + alpha-D-Ribose 1-phosphate (R01876, EC 2.4.2.2, 2.4.2.3). Catalysed by uridine phosphorylase: udp (HWQ15_09350); purine/pyrimidine-nucleoside phosphorylase: ppnP.
  CMP => Cytidine. CMP + H2O <=> Cytidine + Orthophosphate (R00511, EC 3.1.3.5, 3.1.3.-). Catalysed by 5'-nucleotidase: nagD; 5'/3'-nucleotidase: surE; pyrimidine 5'-nucleotidase: yjjG; 5'-nucleotidase / UDP-sugar diphosphatase: HWQ15_13755.
  Cytidine => CMP. ATP + Cytidine <=> ADP + CMP (R00513, EC 2.7.1.48). Catalysed by uridine kinase: udk.
  CMP <=> CDP. ATP + CMP <=> ADP + CDP (R00512, EC 2.7.4.25). Catalysed by CMP/dCMP kinase: cmk (HWQ15_15935).
  Cytidine => CMP. GTP + Cytidine <=> GDP + CMP (R00517, EC 2.7.1.48). Catalysed by uridine kinase: udk.
  Cytidine => Uridine. Cytidine + H2O <=> Uridine + Ammonia (R01878, EC 3.5.4.5). Catalysed by cytidine deaminase: cdd (HWQ15_00405).
  Cytidine => Cytosine. Cytidine + H2O <=> Cytosine + D-Ribose (R02137, EC 3.2.2.8). Catalysed by pyrimidine-specific ribonucleoside hydrolase: rihA.
  Cytidine <=> Cytosine. Cytidine + Orthophosphate <=> Cytosine + alpha-D-Ribose 1-phosphate (R02296, EC 2.4.2.2). Catalysed by purine/pyrimidine-nucleoside phosphorylase: ppnP.
  dCTP => dCMP. dCTP + H2O <=> dCMP + Diphosphate (R01668, EC 3.6.1.65). Catalysed by (d)CTP diphosphatase: HWQ15_17105.
  dUMP => dUDP. ATP + dUMP <=> ADP + dUDP (R02098, EC 2.7.4.9). Catalysed by dTMP kinase: HWQ15_16745.
  dUMP => Deoxyuridine. dUMP + H2O <=> Deoxyuridine + Orthophosphate (R02102, EC 3.1.3.5, 3.1.3.89, 3.1.3.-). Catalysed by 5'-nucleotidase: nagD; 5'/3'-nucleotidase: surE; 5'-deoxynucleotidase: yfbR; pyrimidine 5'-nucleotidase: yjjG; 5'-nucleotidase / UDP-sugar diphosphatase: HWQ15_13755.
  Deoxyuridine => dUMP. ATP + Deoxyuridine <=> ADP + dUMP (R02099, EC 2.7.1.21). Catalysed by thymidine kinase: tdk (HWQ15_21060).
  dCMP => Deoxycytidine. dCMP + H2O <=> Deoxycytidine + Orthophosphate (R01664, EC 3.1.3.5, 3.1.3.89, 3.1.3.-). Catalysed by 5'-nucleotidase: nagD; 5'/3'-nucleotidase: surE; 5'-deoxynucleotidase: yfbR; pyrimidine 5'-nucleotidase: yjjG; 5'-nucleotidase / UDP-sugar diphosphatase: HWQ15_13755.
  dCMP <=> dCDP. ATP + dCMP <=> ADP + dCDP (R01665, EC 2.7.4.25). Catalysed by CMP/dCMP kinase: cmk.
  Deoxycytidine => Deoxyuridine. Deoxycytidine + H2O <=> Deoxyuridine + Ammonia (R02485, EC 3.5.4.5). Catalysed by cytidine deaminase: cdd.
  dCTP => dUTP. dCTP + H2O <=> dUTP + Ammonia (R02325, EC 3.5.4.13). Catalysed by dCTP deaminase: dcd (HWQ15_00135).
  dTMP => Thymidine. dTMP + H2O <=> Thymidine + Orthophosphate (R01569, EC 3.1.3.5, 3.1.3.89, 3.1.3.-). Catalysed by 5'-nucleotidase: nagD; 5'/3'-nucleotidase: surE; 5'-deoxynucleotidase: yfbR; pyrimidine 5'-nucleotidase: yjjG; 5'-nucleotidase / UDP-sugar diphosphatase: HWQ15_13755.
  Thymidine => dTMP. ATP + Thymidine <=> ADP + dTMP (R01567, EC 2.7.1.21). Catalysed by thymidine kinase: tdk.
  dTMP => Thymine. dTMP + H2O <=> Thymine + 2-Deoxy-D-ribose 1-phosphate (R12956, EC 3.2.2.10). Catalysed by pyrimidine/purine-5'-nucleotide nucleosidase: ppnN.
  Thymidine <=> Thymine. Thymidine + Orthophosphate <=> Thymine + 2-Deoxy-D-ribose 1-phosphate (R01570, EC 2.4.2.2, 2.4.2.4). Catalysed by thymidine phosphorylase: deoA (HWQ15_11640); purine/pyrimidine-nucleoside phosphorylase: ppnP.
  dTTP => dTMP. dTTP + H2O <=> dTMP + Diphosphate (R11323, EC 3.6.1.9, 3.6.1.-). Catalysed by nucleoside triphosphate diphosphatase: mazG (HWQ15_03320); nucleoside triphosphate pyrophosphatase: maf (HWQ15_05635).
  Inosine <=> IMP. ATP + Inosine <=> ADP + IMP (R01131, EC 2.7.1.73). Catalysed by inosine kinase: HWQ15_13740.
  Adenosine <=> Adenine. Adenosine + Orthophosphate <=> Adenine + alpha-D-Ribose 1-phosphate (R01561, EC 2.4.2.1). Catalysed by purine-nucleoside phosphorylase: deoD; purine-nucleoside/S-methyl-5'-thioadenosine phosphorylase / adenosine deaminase: pgeF; purine/pyrimidine-nucleoside phosphorylase: ppnP.
  Xanthine => Xanthosine 5'-phosphate. Xanthosine 5'-phosphate + Diphosphate <=> Xanthine + 5-Phospho-alpha-D-ribose 1-diphosphate (R02142, EC 2.4.2.22, 2.4.2.8). Catalysed by hypoxanthine phosphoribosyltransferase: hpt; xanthine phosphoribosyltransferase: gpt.
  Xanthosine 5'-phosphate => Xanthosine. Xanthosine 5'-phosphate + H2O <=> Xanthosine + Orthophosphate (R02719, EC 3.1.3.5). Catalysed by 5'-nucleotidase: nagD; 5'/3'-nucleotidase: surE; 5'-nucleotidase / UDP-sugar diphosphatase: HWQ15_13755.
  Xanthosine <=> Xanthine. Xanthosine + Orthophosphate <=> Xanthine + alpha-D-Ribose 1-phosphate (R02297, EC 2.4.2.1). Catalysed by purine-nucleoside phosphorylase: deoD; purine/pyrimidine-nucleoside phosphorylase: ppnP.
  ATP => AMP. ATP + H2O <=> AMP + Diphosphate (R00087, EC 3.6.1.9). Catalysed by nucleoside triphosphate diphosphatase: mazG.
  ATP => dATP. ATP + Formate <=> dATP + CO2 + H2O (R11634, EC 1.1.98.6). Catalysed by ribonucleoside-triphosphate reductase (formate): nrdD (HWQ15_10940).
  GTP => GMP. GTP + H2O <=> GMP + Diphosphate (R00426, EC 3.6.1.9). Catalysed by nucleoside triphosphate diphosphatase: mazG.
  GTP => dGTP. GTP + Formate <=> dGTP + CO2 + H2O (R11633, EC 1.1.98.6). Catalysed by ribonucleoside-triphosphate reductase (formate): nrdD.
  UTP => UMP. UTP + H2O <=> UMP + Diphosphate (R00662, EC 3.6.1.9, 3.6.1.-). Catalysed by nucleoside triphosphate diphosphatase: mazG; nucleoside triphosphate pyrophosphatase: maf; UTP pyrophosphatase: HWQ15_04825.
  UTP => dUTP. UTP + Formate <=> dUTP + CO2 + H2O (R11635, EC 1.1.98.6). Catalysed by ribonucleoside-triphosphate reductase (formate): nrdD.
  CTP => CMP. CTP + H2O <=> CMP + Diphosphate (R00515, EC 3.6.1.65, 3.6.1.9, 3.6.1.-). Catalysed by nucleoside triphosphate diphosphatase: mazG; nucleoside triphosphate pyrophosphatase: maf; (d)CTP diphosphatase: HWQ15_17105.
  CTP => dCTP. CTP + Formate <=> dCTP + CO2 + H2O (R11636, EC 1.1.98.6). Catalysed by ribonucleoside-triphosphate reductase (formate): nrdD.
  Guanosine <=> GMP. ATP + Guanosine <=> ADP + GMP (R01228, EC 2.7.1.73). Catalysed by inosine kinase: HWQ15_13740.
  XTP => Xanthosine 5'-phosphate. XTP + H2O <=> Xanthosine 5'-phosphate + Diphosphate (R02720, EC 3.6.1.66). Catalysed by XTP/dITP diphosphohydrolase: HWQ15_04170.
  dIDP <=> dITP. ATP + dIDP <=> ADP + dITP (R03530, EC 2.7.4.6). Catalysed by nucleoside-diphosphate kinase: ndk.
  dITP => 2'-Deoxyinosine 5'-phosphate. dITP + H2O <=> 2'-Deoxyinosine 5'-phosphate + Diphosphate (R03531, EC 3.6.1.66). Catalysed by XTP/dITP diphosphohydrolase: HWQ15_04170.
  2'-Deoxyinosine 5'-phosphate => Deoxyinosine. 2'-Deoxyinosine 5'-phosphate + H2O <=> Deoxyinosine + Orthophosphate (R12958, EC 3.1.3.5, 3.1.3.89). Catalysed by 5'-nucleotidase: nagD; 5'/3'-nucleotidase: surE; 5'-deoxynucleotidase: yfbR; 5'-nucleotidase / UDP-sugar diphosphatase: HWQ15_13755.
  Deoxyinosine <=> Hypoxanthine. Deoxyinosine + Orthophosphate <=> Hypoxanthine + 2-Deoxy-D-ribose 1-phosphate (R02748, EC 2.4.2.1). Catalysed by purine-nucleoside phosphorylase: deoD.
  XTP => XDP. XTP + H2O <=> XDP + Orthophosphate (R12589, EC 3.6.1.73). Catalysed by inosine/xanthosine triphosphatase: yjjX (HWQ15_11705).
  ITP => IDP. ITP + H2O <=> IDP + Orthophosphate (R00719, EC 3.6.1.73). Catalysed by inosine/xanthosine triphosphatase: yjjX.
  IDP <=> ITP. ATP + IDP <=> ADP + ITP (R00722, EC 2.7.4.6). Catalysed by nucleoside-diphosphate kinase: ndk.
  dAMP <=> dADP. ATP + dAMP <=> ADP + dADP (R01547, EC 2.7.4.3). Catalysed by adenylate kinase: adk.
  dAMP => Deoxyadenosine. dAMP + H2O <=> Deoxyadenosine + Orthophosphate (R02088, EC 3.1.3.5, 3.1.3.89). Catalysed by 5'-nucleotidase: nagD; 5'/3'-nucleotidase: surE; 5'-deoxynucleotidase: yfbR; 5'-nucleotidase / UDP-sugar diphosphatase: HWQ15_13755.
  Deoxyadenosine => Deoxyinosine. Deoxyadenosine + H2O <=> Deoxyinosine + Ammonia (R02556, EC 3.5.4.4). Catalysed by adenosine deaminase: add.
  Deoxyadenosine <=> Adenine. Deoxyadenosine + Orthophosphate <=> Adenine + 2-Deoxy-D-ribose 1-phosphate (R02557, EC 2.4.2.1). Catalysed by purine-nucleoside phosphorylase: deoD.

Name of this pathway: Nucleotide metabolism - Enterobacter sp. DSM 30060
KEGG pathway ens01232
Class: Pathway map

Modules complete in this genome:
  Adenine ribonucleotide biosynthesis, IMP => ADP,ATP (M00049)
  Guanine ribonucleotide biosynthesis, IMP => GDP,GTP (M00050)
  Pyrimidine ribonucleotide biosynthesis, UMP => UDP/UTP,CDP/CTP (M00052)
  Deoxyribonucleotide biosynthesis, ADP/GDP/CDP/UDP => dATP/dGTP/dCTP/dUTP (M00053)
  Pyrimidine deoxyribonucleotide biosynthesis, UDP => dTTP (M00938)
